# Pentose phosphate pathway - Sphingobium sp. RSMS
KEGG pathway sprs00030
Organism: Sphingobium sp. RSMS (Prokaryotes > Bacteria > Alphaproteobacteria > Sphingobium)
Projected from a reference pathway through KEGG orthologs, so not all of it need apply to this organism.
Class: Metabolism > Carbohydrate metabolism

The pentose phosphate pathway is a process of glucose turnover that produces NADPH as reducing equivalents and pentoses as essential parts of nucleotides. There are two different phases in the pathway. One is irreversible oxidative phase in which glucose-6P is converted to ribulose-5P by oxidative decarboxylation, and NADPH is generated. The other is reversible non-oxidative phase in which phosphorylated sugars are interconverted to generate xylulose-5P, ribulose-5P, and ribose-5P. Phosphoribosyl pyrophosphate (PRPP) formed from ribose-5P is an activated compound used in the biosynthesis of histidine and purine/pyrimidine nucleotides. This pathway map also shows the Entner-Doudoroff pathway where 6-P-gluconate is dehydrated and then cleaved into pyruvate and glyceraldehyde-3P.

Pentose phosphate pathway, non-oxidative phase, fructose-6P => ribose-5P (module M00007, complete in this genome):
Step 1: D-Fructose 6-phosphate + D-Glyceraldehyde 3-phosphate <=> D-Erythrose 4-phosphate + D-Xylulose 5-phosphate (R01067, EC 2.2.1.1). Catalysed by transketolase: tkt (EGM87_08255).
Step 2: D-Erythrose 4-phosphate + D-Fructose 6-phosphate <=> Sedoheptulose 7-phosphate + D-Glyceraldehyde 3-phosphate. Sedoheptulose 7-phosphate + D-Glyceraldehyde 3-phosphate <=> D-Erythrose 4-phosphate + D-Fructose 6-phosphate (R08575, EC 2.2.1.2). Catalysed by transaldolase: fsa (EGM87_01225).
Step 3: Sedoheptulose 7-phosphate + D-Glyceraldehyde 3-phosphate <=> D-Ribose 5-phosphate + D-Xylulose 5-phosphate (R01641, EC 2.2.1.1). Catalysed by transketolase: tkt.
Step 4: D-Xylulose 5-phosphate <=> D-Ribulose 5-phosphate. D-Ribulose 5-phosphate <=> D-Xylulose 5-phosphate (R01529, EC 5.1.3.1). Catalysed by ribulose-phosphate 3-epimerase: rpe (EGM87_15335).
Step 5: D-Ribulose 5-phosphate <=> D-Ribose 5-phosphate. D-Ribose 5-phosphate <=> D-Ribulose 5-phosphate (R01056, EC 5.3.1.6). Catalysed by ribose 5-phosphate isomerase B: rpiB (EGM87_04200).

Entner-Doudoroff pathway, glucose-6P => glyceraldehyde-3P + pyruvate (module M00008, complete in this genome):
Step 1: beta-D-Glucose 6-phosphate => D-Glucono-1,5-lactone 6-phosphate. beta-D-Glucose 6-phosphate + NADP+ <=> D-Glucono-1,5-lactone 6-phosphate + NADPH + H+ (R02736, EC 1.1.1.363, 1.1.1.49). Catalysed by glucose-6-phosphate 1-dehydrogenase: zwf (EGM87_07615).
Step 2: D-Glucono-1,5-lactone 6-phosphate => 6-Phospho-D-gluconate. D-Glucono-1,5-lactone 6-phosphate + H2O <=> 6-Phospho-D-gluconate (R02035, EC 3.1.1.31). Catalysed by 6-phosphogluconolactonase: pgl (EGM87_07595).
Step 3: 6-Phospho-D-gluconate => 2-Dehydro-3-deoxy-6-phospho-D-gluconate. 6-Phospho-D-gluconate <=> 2-Dehydro-3-deoxy-6-phospho-D-gluconate + H2O (R02036, EC 4.2.1.12). Catalysed by phosphogluconate dehydratase: edd (EGM87_07620).
Step 4: 2-Dehydro-3-deoxy-6-phospho-D-gluconate <=> D-Glyceraldehyde 3-phosphate + Pyruvate (R05605, EC 4.1.2.14). Catalysed by 2-dehydro-3-deoxyphosphogluconate aldolase / (4S)-4-hydroxy-2-oxoglutarate aldolase: eda (EGM87_07630).

Pentose phosphate pathway (Pentose phosphate cycle) (module M00004, partly present):
Step 1: beta-D-Glucose 6-phosphate => D-Glucono-1,5-lactone 6-phosphate. Reaction R02736 (zwf), as in step 1 of module M00008. Alternatively: beta-D-Glucose 6-phosphate + NAD+ <=> D-Glucono-1,5-lactone 6-phosphate + NADH + H+ (R10907, EC 1.1.1.363). Catalysed by glucose-6-phosphate 1-dehydrogenase: zwf.
Step 2: D-Glucono-1,5-lactone 6-phosphate => 6-Phospho-D-gluconate. Reaction R02035 (pgl), as in step 2 of module M00008.
Step 3: 6-Phospho-D-gluconate => D-Ribulose 5-phosphate. Reaction R01528 or R10221. No gene is listed for this step.
Step 4: D-Ribulose 5-phosphate <=> D-Xylulose 5-phosphate. Reaction R01529 (rpe), as in step 4 of module M00007.
Step 5: From the product of step 3: D-Ribulose 5-phosphate <=> D-Ribose 5-phosphate. Reaction R01056 (rpiB), as in step 5 of module M00007.
Step 6: D-Ribose 5-phosphate + D-Xylulose 5-phosphate <=> Sedoheptulose 7-phosphate + D-Glyceraldehyde 3-phosphate. Reaction R01641 (tkt), as in step 3 of module M00007.
Step 7: Sedoheptulose 7-phosphate + D-Glyceraldehyde 3-phosphate <=> D-Erythrose 4-phosphate + D-Fructose 6-phosphate. Reaction R08575 (fsa), as in step 2 of module M00007.
Step 8: D-Erythrose 4-phosphate + D-Xylulose 5-phosphate <=> D-Fructose 6-phosphate + D-Glyceraldehyde 3-phosphate. Reaction R01067 (tkt), as in step 1 of module M00007.
Step 9: D-Fructose 6-phosphate <=> alpha-D-Glucose 6-phosphate. alpha-D-Glucose 6-phosphate <=> D-Fructose 6-phosphate (R13199, EC 5.3.1.9). Catalysed by glucose-6-phosphate isomerase: pgi (EGM87_06110).
Step 10: alpha-D-Glucose 6-phosphate <=> beta-D-Glucose 6-phosphate (R02739, EC 5.3.1.9). Catalysed by glucose-6-phosphate isomerase: pgi.

Further reactions:
D-Fructose 1,6-bisphosphate <=> D-Glyceraldehyde 3-phosphate. D-Fructose 1,6-bisphosphate <=> Glycerone phosphate + D-Glyceraldehyde 3-phosphate (R01068, EC 4.1.2.13). Catalysed by fructose-bisphosphate aldolase, class I: EGM87_08240.
D-Ribose 5-phosphate <=> 5-Phospho-alpha-D-ribose 1-diphosphate. ATP + D-Ribose 5-phosphate <=> AMP + 5-Phospho-alpha-D-ribose 1-diphosphate (R01049, EC 2.7.6.1). Catalysed by ribose-phosphate pyrophosphokinase: EGM87_15220.
2-Dehydro-3-deoxy-D-gluconate => 2-Dehydro-3-deoxy-6-phospho-D-gluconate. ATP + 2-Dehydro-3-deoxy-D-gluconate <=> ADP + 2-Dehydro-3-deoxy-6-phospho-D-gluconate (R01541, EC 2.7.1.45). Catalysed by 2-dehydro-3-deoxygluconokinase: EGM87_07720.
D-Fructose 1,6-bisphosphate => D-Fructose 6-phosphate. D-Fructose 1,6-bisphosphate + H2O <=> D-Fructose 6-phosphate + Orthophosphate (R00762, EC 3.1.3.11). Catalysed by fructose-1,6-bisphosphatase I: EGM87_08990; fructose-1,6-bisphosphatase II / sedoheptulose-1,7-bisphosphatase: glpX (EGM87_17510).
alpha-D-Glucose 6-phosphate <=> beta-D-Fructose 6-phosphate (R02740, EC 5.3.1.9). Catalysed by glucose-6-phosphate isomerase: pgi.
D-Gluconic acid => 6-Phospho-D-gluconate. ATP + D-Gluconic acid <=> ADP + 6-Phospho-D-gluconate (R01737, EC 2.7.1.12). Catalysed by gluconokinase: EGM87_21085.
D-Glucono-1,5-lactone => D-Gluconic acid. D-Glucono-1,5-lactone + H2O <=> D-Gluconic acid (R01519, EC 3.1.1.17). Catalysed by gluconolactonase: EGM87_04065, EGM87_05055, EGM87_18925, EGM87_20630, EGM87_21110.
alpha-D-Ribose 1-phosphate <=> D-Ribose 5-phosphate (R01057, EC 5.4.2.2). Catalysed by phosphoglucomutase: EGM87_06490.
D-Glucose => D-Glucono-1,5-lactone. D-Glucose + Ubiquinone <=> D-Glucono-1,5-lactone + Ubiquinol (R06620, EC 1.1.5.2). Catalysed by quinoprotein glucose dehydrogenase: EGM87_02930, EGM87_05340, EGM87_17420, EGM87_18895, EGM87_18915.

Compounds on the reference map, across all species:
Pyruvate; D-Glucose; D-Fructose 6-phosphate; D-Ribose 5-phosphate; D-Glyceraldehyde 3-phosphate; 5-Phospho-alpha-D-ribose 1-diphosphate; D-Ribose; 3-Phospho-D-glycerate; D-Glucono-1,5-lactone; D-Ribulose 5-phosphate; 2-Dehydro-3-deoxy-D-gluconate; beta-D-Glucose; D-Xylulose 5-phosphate; D-Gluconic acid; D-Glycerate; D-Erythrose 4-phosphate; 6-Phospho-D-gluconate; D-Fructose 1,6-bisphosphate; D-Glyceraldehyde; alpha-D-Ribose 1-phosphate; 2-Phospho-D-glycerate; alpha-D-Glucose 6-phosphate; 2-Deoxy-D-ribose 1-phosphate; 2-Deoxy-D-ribose 5-phosphate; D-Ribose 1,5-bisphosphate; beta-D-Glucose 6-phosphate; D-Ribulose 1,5-bisphosphate; 6-Phospho-2-dehydro-D-gluconate; D-Glucono-1,5-lactone 6-phosphate; Deoxyribose; Sedoheptulose; 2-Amino-2-deoxy-D-gluconate; 2-Dehydro-3-deoxy-6-phospho-D-gluconate; Sedoheptulose 7-phosphate; D-arabino-Hex-3-ulose 6-phosphate; 2-Keto-D-gluconic acid; D-Glucosaminate-6-phosphate

Modules complete in this genome:
PRPP biosynthesis, ribose-5P => PRPP (M00005)
Pentose phosphate pathway, non-oxidative phase, fructose-6P => ribose-5P (M00007)
Entner-Doudoroff pathway, glucose-6P => glyceraldehyde-3P + pyruvate (M00008)

Related pathways:
Glycolysis / Gluconeogenesis; Pentose and glucuronate interconversions; Galactose metabolism; Purine metabolism; Pyrimidine metabolism; Histidine metabolism; Glyoxylate and dicarboxylate metabolism; Vitamin B6 metabolism
